Glycolysis / Gluconeogenesis in Streptococcus dysgalactiae subsp. equisimilis
Subsystem of 119602.564 (emmamglass/PATHGENN), a genome-scale metabolic model of Streptococcus dysgalactiae subsp. equisimilis. It holds 25 reactions and 36 genes.
The model file names no subsystems; reactions are grouped by the subsystem or pathway that their identifiers have in BiGG, VMH, KEGG or MetaCyc, so a group may be only a fragment of its pathway.
Gene identifiers with a prefix, such as myl:C3E77_01360, appear to be sequence matches in KEGG and can belong to other species.

- ALPHA-D-GLUCOSE + ATP <=> 6-O-phosphonato-alpha-D-glucopyranose + ADP + H+ in the cytosol. ATP:alpha-D-glucose 6-phosphotransferase (EC 2.7.1.1, 2.7.1.2), encoded by myl:C3E77_01360 or sdg:SDE12394_07910 or fmo:C4N19_01680 or pnr:AT302_01195 or ljo:LJ_0195.
- 6-O-phosphonato-alpha-D-glucopyranose <=> 6-O-phosphonato-beta-D-fructofuranose in the cytosol. RXN-6182 (EC 5.3.1.9), encoded by spj:MGAS2096_Spy0198 or eri:EEI45_01100.
- ATP + 6-O-phosphonato-beta-D-fructofuranose <=> 1,6-di-O-phosphonato-beta-D-fructofuranose + ADP + H+ in the cytosol. 6-phosphofructokinase (EC 2.7.1.11), encoded by sds:SDEG_1095.
- 1,6-di-O-phosphonato-beta-D-fructofuranose <=> Glycerone-phosphate + Glyceraldehyde3-phosphate in the cytosol. 1,6-Diphosphofructose aldolase (EC 4.1.2.13), encoded by sds:SDEG_0336 or sds:SDEG_0308.
- Glyceraldehyde3-phosphate <=> Glycerone-phosphate in the cytosol. Triosephosphate Isomerase (EC 5.3.1.1), encoded by sdg:SDE12394_03375 or sdg:SDE12394_01455.
- H2O + NADP + Glyceraldehyde3-phosphate <=> NADPH + 2 H+ + 3-Phosphoglycerate in the cytosol. D-glyceraldehyde 3-phosphate:NADP+ oxidoreductase (EC 1.2.1.9), encoded by sds:SDEG_1419.
- 3-Phosphoglycerate <=> 2-Phospho-D-glycerate in the cytosol. 2-Phospho-D-glycerate 2,3-phosphomutase (EC 5.4.2.1, 5.4.2.11, 5.4.2.12), encoded by spy:SPy_1429 or sds:SDEG_0191 or sda:GGS_0196 or sds:SDEG_0199.
- 2-Phospho-D-glycerate <=> H2O + Phosphoenolpyruvate in the cytosol. 14-3-2-protein (EC 4.2.1.11), encoded by sdg:SDE12394_03790.
- ADP + Phosphoenolpyruvate + H+ <=> ATP + Pyruvate in the cytosol. ATP:pyruvate 2-O-phosphotransferase (EC 2.7.1.40), encoded by sds:SDEG_1094.
- NAD + L-Lactate <=> NADH + Pyruvate + H+ in the cytosol. (S)-Lactate:NAD+ oxidoreductase (EC 1.1.1.27), encoded by sds:SDEG_0911.
- Pyruvate + TPP + H+ => 2-Hydroxyethyl-ThPP + CO2 in the cytosol. pyruvate dehydrogenase E1 component alpha subunit (EC 1.2.4.1, 2.2.1.6, 4.1.1.1), encoded by sdc:SDSE_1226 or sds:SDEG_1249.
- Lipoamide + 2-Hydroxyethyl-ThPP <=> TPP + S-Acetyldihydrolipoamide in the cytosol. 2-(alpha-Hydroxyethyl)thiamine diphosphate:lipoamide (EC 1.2.4.1), encoded by sdc:SDSE_1226 or sds:SDEG_1249.
- Dihydrolipoamide + Acetyl-CoA <=> S-Acetyldihydrolipoamide + CoA in the cytosol. DIHYDLIPACETRANS-RXN (EC 2.3.1.12), encoded by sda:GGS_1131.
- ATP + 3-Phosphoglycerate <=> ADP + 1,3-Bisphospho-D-glycerate in the cytosol. 3-PGK (EC 2.7.2.3), encoded by dsd:GD606_04755 or sdg:SDE12394_09610.
- NAD + Phosphate + Glyceraldehyde3-phosphate <=> NADH + H+ + 1,3-Bisphospho-D-glycerate in the cytosol. 3-phosphoglyceraldehyde dehydrogenase (EC 1.2.1.12, 1.2.1.59), encoded by sds:SDEG_1936.
- H2O + 1,6-di-O-phosphonato-beta-D-fructofuranose <=> Phosphate + 6-O-phosphonato-beta-D-fructofuranose in the cytosol. D-fructose 1,6-diphosphatase (EC 3.1.3.11), encoded by sdc:SDSE_0701.
- Glucose-1-phosphate <=> D-glucose-6-phosphate in the cytosol. Phosphoglucomutase (EC 5.4.2.2, 5.4.2.5), encoded by salx:SALLE_v1c03860 or sda:GGS_1002 or sdg:SDE12394_07760.
- D-glucose-6-phosphate <=> beta-D-Glucose 6-phosphate in the cytosol. Glucose-6-Phosphate Isomerase (EC 5.1.3.15, 5.3.1.9), encoded by spj:MGAS2096_Spy0198 or eri:EEI45_01100.
- beta-D-Glucose + ATP <=> beta-D-Glucose 6-phosphate + ADP + H+ in the cytosol. Glucokinase (EC 2.7.1.1, 2.7.1.2), encoded by myl:C3E77_01360 or sdg:SDE12394_07910 or fmo:C4N19_01680 or pnr:AT302_01195 or ljo:LJ_0195.
- beta-D-Glucose 6-phosphate <=> D-fructose-6-phosphate in the cytosol. Glucose-6-Phosphate Isomerase (EC 5.3.1.9), encoded by spj:MGAS2096_Spy0198 or eri:EEI45_01100.
- Salicin-6P + H2O <=> Saligenin + beta-D-Glucose 6-phosphate in the cytosol. Salicin 6-phosphate glucohydrolase (EC 3.2.1.86), encoded by sdg:SDE12394_08285 or sdg:SDE12394_06930.
- Arbutin-6P + H2O <=> Quinol + beta-D-Glucose 6-phosphate in the cytosol. Arbutin 6-phosphate glucohydrolase (EC 3.2.1.86), encoded by sdg:SDE12394_08285 or sdg:SDE12394_06930.
- D-Glucose <=> beta-D-Glucose in the cytosol. Aldose 1-epimerase (EC 5.1.3.3), encoded by ssv:SSU98_0443.
- Ethanol + NAD <=> NADH + H+ + Acetaldehyde in the cytosol. ALCOHOL-DEHYDROG-RXN (EC 1.1.1.1, 1.1.1.71), encoded by sdg:SDE12394_00225 or sds:SDEG_0062.
- Dihydrolipoamide-E + NAD <=> Enzyme N6-(lipoyl)lysine + NADH + H+ in the cytosol. Enzyme N6-(Dihydrolipoyl)Lysine:Nad+ Oxidoreductase; Dihydrolipoyl Dehydrogenase (EC 1.8.1.4), encoded by sds:SDEG_1246.